Model Exported from COBRA Toolbox (emilpaulitz/PCM): MetaCyc:pyridoxal 5'-phosphate salvage II (plants)
Organism: an organism or community that the file does not name
7 reactions and 2 genes.

1. pyridoxamine-5'-phosphate:oxygen oxidoreductase (deaminating), EC 1.4.3.5
   H2O, water + O2, oxygen + H+, proton + Pyridoxamine phosphate → Ammonia + Hydrogen peroxide + Pyridoxal phosphate  (chloroplast)
   Genes: At5g49970
   Rhea 15817, 15818; KEGG R00277; MetaNetX MNXR103355
   Note: Imported from aragem model, gpr from Uniprot

2. pyridoxine 5'-phosphate:oxygen oxidoreductase, EC 1.4.3.5
   O2, oxygen + Pyridoxine phosphate → Hydrogen peroxide + Pyridoxal phosphate  (chloroplast)
   Genes: At5g49970
   Rhea 15149, 15150; KEGG R00278; MetaNetX MNXR102438
   Note: Imported from aragem model, gpr from Uniprot

3. pyridoxine:NADP+ 4-oxidoreductase, EC 1.1.1.65
   NADP+ + Pyridoxine ⇌ NADPH + H+, proton + Pyridoxal  (chloroplast)
   Genes: At5g53580
   Rhea 16129, 16130; KEGG R01708; MetaNetX MNXR103366
   Note: Imported from aragem model, gpr from Uniprot

4. ATP:pyridoxal 5'-phosphotransferase, EC 2.7.1.35
   Adenosine 5-triphosphate + H+, proton + Pyridoxal → Adenosine 5-diphosphate + Pyridoxal phosphate  (chloroplast)
   Rhea 10224, 10225; KEGG R00174; MetaNetX MNXR103361
   Note: Imported from aragem model, gpr from Uniprot

5. ATP:pyridoxine 5'-phosphotransferase, EC 2.7.1.35
   Adenosine 5-triphosphate + H+, proton + Pyridoxine → Adenosine 5-diphosphate + Pyridoxine phosphate  (chloroplast)
   Rhea 25108, 25109; KEGG R01909; MetaNetX MNXR103362
   Note: Imported from aragem model, gpr from Uniprot

6. pyridoxine-5'-phosphate phosphohydrolase, EC 3.1.3.74
   H2O, water + Pyridoxine phosphate → Orthophosphate + 2 H+, proton + Pyridoxine  (chloroplast)
   Rhea 25112, 25113; KEGG R01911; MetaNetX MNXR102440
   Note: Imported from aragem model, gpr from Uniprot

7. ATP:pyridoxal 5'-phosphotransferase, EC 2.7.1.35
   Adenosine 5-triphosphate + H+, proton + Pyridoxamine → Adenosine 5-diphosphate + Pyridoxamine phosphate  (chloroplast)
   Rhea 25104, 25105; KEGG R02493; MetaNetX MNXR103357
   Note: Imported from aragem model, gpr from Uniprot